One subsystem of 387661.0 (lanl/friendlyNets), a genome-scale metabolic model of Parabacteroides johnsonii: 9 reactions and 7 genes.
The model file names no subsystems; reactions are grouped by the subsystem or pathway that their identifiers have in BiGG, VMH, KEGG or MetaCyc, so a group may be only a fragment of its pathway.

1. rxn41452_c0, EC 2.1.1.197
   S-Adenosyl-L-methionine + Malonyl-acyl-carrierprotein- <-> S-Adenosyl-homocysteine + Malonyl-acp-methyl-ester  (cytosol)
   Genes: UEA89129.1

2. 3-oxo-glutaryl-[acp] methyl ester synthase
   Malonyl-acp-methyl-ester + Malonyl-acyl-carrierprotein- <-> CO2 + ACP + 3-Ketoglutaryl-ACP-methyl-ester  (cytosol)
   Genes: UEA90275.1

3. 3-oxo-glutaryl-[acp] methyl ester reductase, EC 1.1.1.100
   3-Ketoglutaryl-ACP-methyl-ester + NADPH + H+ <-> 3-Hydroxyglutaryl-ACP-methyl-ester + NADP  (cytosol)
   Genes: UEA89021.1 or UEA92404.1

4. RXN-11477, EC 4.2.1.59
   3-Hydroxyglutaryl-ACP-methyl-ester -> H2O + Enoylglutaryl-ACP-methyl-esters  (cytosol)
   Genes: UEA91158.1

5. RXN-11478, EC 1.3.1.10
   Enoylglutaryl-ACP-methyl-esters + NADPH + H+ <-> Glutaryl-ACP-methyl-esters + NADP  (cytosol)
   Genes: UEA89900.1

6. 3-oxo-pimeloyl-[acp] methyl ester reductase, EC 1.1.1.100
   3-Ketopimeloyl-ACP-methyl-esters + NADPH + H+ <-> NADP + 3-hydroxypimeloyl-ACP-methyl-esters  (cytosol)
   Genes: UEA89021.1 or UEA92404.1

7. RXN-11481, EC 4.2.1.59
   3-hydroxypimeloyl-ACP-methyl-esters -> H2O + Enoylpimeloyl-ACP-methyl-esters  (cytosol)
   Genes: UEA91158.1

8. RXN-11482, EC 1.3.1.10
   Enoylpimeloyl-ACP-methyl-esters + NADPH + H+ <-> O-[S-(6-methoxycarbonylhexanoyl)pantetheine-4'-phosphoryl]-L-serine(1-) residue + NADP  (cytosol)
   Genes: UEA89900.1

9. biotin synthase, EC 2.8.1.6
   2 S-Adenosyl-L-methionine + L-Cysteine + Dethiobiotin -> L-Alanine + 2 L-Methionine + BIOT + 2 5'-Deoxyadenosine  (cytosol)
   Genes: UEA89125.1

Genes: UEA89021.1, UEA92404.1, UEA89900.1, UEA91158.1, UEA90275.1, UEA89129.1, UEA89125.1

Subsystem: biotin biosynthesis I